One subsystem of Oxford Tomato Core Model (ljs1002/Shameer-et-al-Productivity-potential-of-CAM), a genome-scale metabolic model of an organism or community that the file does not name: 3 reactions and 15 genes.

- 2 H2O [plastid] + 2 PLASTOQUINONE [plastid] + 4 H+ [plastid] + 4 Photon [plastid] -> 4 H+ [thylakoid] + 2 PLASTOQUINOL_1 [plastid] + OXYGEN-MOLECULE [plastid]. PSII-RXN:NIL, encoded by (SOLYC10G077120.1) or (SOLYC12G017250.1) or (SOLYC07G054290.1) or (SOLYC00G005900.1) or (SOLYC06G060340.2) or (SOLYC06G084050.2) or (SOLYC07G044860.2) or (SOLYC01G008510.2) or (SOLYC07G066310.2) or (SOLYC09G065910.1) or (SOLYC12G099650.1).
- 2 Reduced_ferredoxins + H+ + NADP <-> 2 Oxidized_ferredoxins + NADPH in the plastid. 1.18.1.2-RXN:Ferredoxin--NADP(+) reductase, encoded by (SOLYC02G062130.2) or (SOLYC02G024050.2) or (SOLYC01G102490.2) or (SOLYC02G083810.2).
- Photon + Oxidized_ferredoxins + Plastocyanin_Reduced -> Reduced_ferredoxins + Oxidized_Plastocyanins in the plastid. RXN490-3650:NIL, no gene assigned.

Genes: SOLYC10G077120.1, SOLYC12G017250.1, SOLYC07G054290.1, SOLYC00G005900.1, SOLYC06G060340.2, SOLYC06G084050.2, SOLYC07G044860.2, SOLYC01G008510.2, SOLYC07G066310.2, SOLYC09G065910.1, SOLYC12G099650.1, SOLYC02G062130.2, SOLYC02G024050.2, SOLYC01G102490.2, SOLYC02G083810.2

Subsystem: photosynthesis light reactions